Glycine, serine and threonine metabolism - Rhizobium sp. WYJ-E13
KEGG pathway rhiw00260
Organism: Rhizobium sp. WYJ-E13 (Prokaryotes > Bacteria > Alphaproteobacteria > Rhizobium)
Projected from a reference pathway through KEGG orthologs, so not all of it need apply to this organism.
Class: Metabolism > Amino acid metabolism

Serine is derived from 3-phospho-D-glycerate, an intermediate of glycolysis, and glycine is derived from serine. Threonine is an essential amino acid, which animals cannot synthesize. In bacteria and plants, threonine is derived from aspartate.

Threonine biosynthesis, aspartate => homoserine => threonine (module M00018, complete in this genome):
Step 1: L-Aspartate => 4-Phospho-L-aspartate. ATP + L-Aspartate <=> ADP + 4-Phospho-L-aspartate (R00480, EC 2.7.2.4). Catalysed by aspartate kinase: KQ933_17635.
Step 2: 4-Phospho-L-aspartate => L-Aspartate 4-semialdehyde. L-Aspartate 4-semialdehyde + Orthophosphate + NADP+ <=> 4-Phospho-L-aspartate + NADPH + H+ (R02291, EC 1.2.1.11). Catalysed by aspartate-semialdehyde dehydrogenase: KQ933_19435.
Step 3: L-Aspartate 4-semialdehyde <=> L-Homoserine. L-Homoserine + NAD+ <=> L-Aspartate 4-semialdehyde + NADH + H+ (R01773, EC 1.1.1.3). Catalysed by homoserine dehydrogenase: KQ933_06400. Alternatively: L-Homoserine + NADP+ <=> L-Aspartate 4-semialdehyde + NADPH + H+ (R01775, EC 1.1.1.3). Catalysed by homoserine dehydrogenase: KQ933_06400.
Step 4: L-Homoserine => O-Phospho-L-homoserine. ATP + L-Homoserine <=> ADP + O-Phospho-L-homoserine (R01771, EC 2.7.1.39). Catalysed by homoserine kinase type II: KQ933_02615.
Step 5: O-Phospho-L-homoserine => L-Threonine. O-Phospho-L-homoserine + H2O <=> L-Threonine + Orthophosphate (R01466, EC 4.2.3.1). Catalysed by threonine synthase: thrC (KQ933_02690).

Serine biosynthesis, glycerate-3P => serine (module M00020, complete in this genome):
Step 1: 3-Phospho-D-glycerate <=> 3-Phosphonooxypyruvate. 3-Phospho-D-glycerate + NAD+ <=> 3-Phosphonooxypyruvate + NADH + H+ (R01513, EC 1.1.1.95). Catalysed by D-3-phosphoglycerate dehydrogenase / 2-oxoglutarate reductase: KQ933_15410, serA (KQ933_15930).
Step 2: 3-Phosphonooxypyruvate <=> O-Phospho-L-serine. O-Phospho-L-serine + 2-Oxoglutarate <=> 3-Phosphonooxypyruvate + L-Glutamate (R04173, EC 2.6.1.52). Catalysed by phosphoserine aminotransferase: KQ933_15935.
Step 3: O-Phospho-L-serine => L-Serine. O-Phospho-L-serine + H2O <=> L-Serine + Orthophosphate (R00582, EC 3.1.3.3). Catalysed by phosphoserine phosphatase: serB (KQ933_12335).

Betaine biosynthesis, choline => betaine (module M00555, complete in this genome):
Step 1: Choline => Betaine aldehyde. Choline + Acceptor <=> Betaine aldehyde + Reduced acceptor (R01025, EC 1.1.99.1). Catalysed by choline dehydrogenase: betA (KQ933_02890).
Step 2: Betaine aldehyde => Betaine. Betaine aldehyde + NAD+ + H2O <=> Betaine + NADH + 2 H+ (R02565, EC 1.2.1.8). Catalysed by betaine-aldehyde dehydrogenase: betB (KQ933_02895). Alternatively: Betaine aldehyde + NADP+ + H2O <=> Betaine + NADPH + 2 H+ (R02566, EC 1.2.1.8). Catalysed by betaine-aldehyde dehydrogenase: betB.

Glycine cleavage system (module M00621, complete in this genome):
Step 1: Glycine + Lipoylprotein <=> [Protein]-S8-aminomethyldihydrolipoyllysine + CO2 (R03425, EC 1.4.4.2). Catalysed by glycine cleavage system P protein (glycine dehydrogenase): gcvP (KQ933_07735).
Step 2: [Protein]-S8-aminomethyldihydrolipoyllysine + Tetrahydrofolate <=> Dihydrolipoylprotein + 5,10-Methylenetetrahydrofolate + Ammonia (R04125, EC 2.1.2.10). Catalysed by glycine cleavage system T protein (aminomethyltransferase): gcvT (KQ933_07725), KQ933_29485, KQ933_29515.
Step 3: Dihydrolipoylprotein => Lipoylprotein. Dihydrolipoylprotein + NAD+ <=> Lipoylprotein + NADH + H+ (R03815, EC 1.8.1.4). Catalysed by dihydrolipoyl dehydrogenase: lpdA (KQ933_06805), lpdA (KQ933_18255), lpdA (KQ933_24280).
Step 4: From the substrate of step 2: Glycine + Tetrahydrofolate => Ammonia + 5,10-Methylenetetrahydrofolate. Glycine + Tetrahydrofolate + NAD+ <=> 5,10-Methylenetetrahydrofolate + Ammonia + CO2 + NADH + H+ (R01221, EC 1.4.1.27). Catalysed by glycine cleavage system P protein (glycine dehydrogenase): gcvP; dihydrolipoyl dehydrogenase: lpdA; glycine cleavage system T protein (aminomethyltransferase): gcvT, KQ933_29485, KQ933_29515; glycine cleavage system H protein: gcvH (KQ933_07730).

Betaine degradation, bacteria, betaine => pyruvate (module M00975, partly present):
Step 1: Betaine => N,N-Dimethylglycine. Betaine + NADH + H+ + Oxygen <=> N,N-Dimethylglycine + NAD+ + Formaldehyde + H2O (R13016, EC 1.14.13.251). Catalysed by glycine betaine monooxygenase A: KQ933_02385.
Step 2: N,N-Dimethylglycine => Sarcosine. N,N-Dimethylglycine + Tetrahydrofolate + Electron-transferring flavoprotein <=> Sarcosine + 5,10-Methylenetetrahydrofolate + Reduced electron-transferring flavoprotein (R01565, EC 1.5.8.4). Catalysed by dimethylglycine dehydrogenase: KQ933_12030.
Step 3: Sarcosine => Glycine. Sarcosine + H2O + Oxygen <=> Glycine + Formaldehyde + Hydrogen peroxide (R00610, EC 1.5.3.1). Catalysed by sarcosine oxidase: solA (KQ933_23510); sarcosine oxidase, subunit alpha: KQ933_16785; sarcosine oxidase, subunit beta: KQ933_16795; sarcosine oxidase, subunit delta: KQ933_16790; sarcosine oxidase, subunit gamma: KQ933_16780. Alternatively: Sarcosine + Tetrahydrofolate + Oxygen <=> Glycine + 5,10-Methylenetetrahydrofolate + Hydrogen peroxide (R12967, EC 1.5.3.24). Catalysed by sarcosine oxidase, subunit alpha: KQ933_16785; sarcosine oxidase, subunit beta: KQ933_16795; sarcosine oxidase, subunit delta: KQ933_16790; sarcosine oxidase, subunit gamma: KQ933_16780.
Step 4: Glycine <=> L-Serine. 5,10-Methylenetetrahydrofolate + Glycine + H2O <=> Tetrahydrofolate + L-Serine (R00945, EC 2.1.2.1). Catalysed by glycine hydroxymethyltransferase: KQ933_04810.
Step 5: L-Serine => Pyruvate. L-Serine <=> Pyruvate + Ammonia (R00220, EC 4.3.1.17, 4.3.1.19). Catalysed by L-serine dehydratase: KQ933_07590; threonine dehydratase: ilvA (KQ933_05845), KQ933_16440, KQ933_30540; L-serine/L-threonine ammonia-lyase: KQ933_19410.

Further reactions:
- N(gamma)-Acetyldiaminobutyrate => Ectoine. N(gamma)-Acetyldiaminobutyrate <=> H2O + Ectoine (R06979, EC 4.2.1.108). Catalysed by L-ectoine synthase: KQ933_33075.
- L-Threonine <=> Glycine. L-Threonine <=> Glycine + Acetaldehyde (R00751, EC 4.1.2.48). Catalysed by threonine aldolase: KQ933_16615.
- Glycine <=> L-2-Amino-3-oxobutanoic acid. Acetyl-CoA + Glycine <=> CoA + L-2-Amino-3-oxobutanoic acid (R00371, EC 2.3.1.29). Catalysed by glycine C-acetyltransferase: KQ933_13225.
- Aminoacetone => Methylglyoxal. Aminoacetone + H2O + Oxygen <=> Methylglyoxal + Ammonia + Hydrogen peroxide (R02529, EC 1.4.3.21, 1.4.3.4). Catalysed by monoamine oxidase: KQ933_22900; primary-amine oxidase: KQ933_22890.
- Glycine => 5-Aminolevulinate. Succinyl-CoA + Glycine <=> 5-Aminolevulinate + CoA + CO2 (R00830, EC 2.3.1.37). Catalysed by 5-aminolevulinate synthase: hemA (KQ933_18060).
- Glycine <=> L-Allothreonine. L-Allothreonine <=> Glycine + Acetaldehyde (R06171, EC 4.1.2.48). Catalysed by threonine aldolase: KQ933_16615.
- L-Threonine => 2-Oxobutanoate. L-Threonine <=> 2-Oxobutanoate + Ammonia (R00996, EC 4.3.1.19). Catalysed by threonine dehydratase: ilvA, KQ933_16440, KQ933_30540; L-serine/L-threonine ammonia-lyase: KQ933_19410.
- L-Threonine => L-2-Amino-3-oxobutanoic acid. L-Threonine + NAD+ <=> L-2-Amino-3-oxobutanoic acid + NADH + H+ (R01465, EC 1.1.1.103). Catalysed by threonine 3-dehydrogenase: tdh (KQ933_13220).
- L-Serine => Phosphatidylserine. CDP-diacylglycerol + L-Serine <=> CMP + Phosphatidylserine (R01800, EC 2.7.8.8). Catalysed by CDP-diacylglycerol---serine O-phosphatidyltransferase: pssA (KQ933_04350).
- L-Serine => L-Tryptophan. L-Serine + Indoleglycerol phosphate <=> L-Tryptophan + D-Glyceraldehyde 3-phosphate + H2O (R02722, EC 4.2.1.20). Catalysed by tryptophan synthase alpha chain: trpA (KQ933_19675); tryptophan synthase beta chain: trpB (KQ933_19670).
- D-Glycerate <=> Hydroxypyruvate. D-Glycerate + NAD+ <=> Hydroxypyruvate + NADH + H+ (R01388, EC 1.1.1.81). Catalysed by glyoxylate/hydroxypyruvate reductase: KQ933_20535, KQ933_30455.
- D-Glycerate <=> Hydroxypyruvate. D-Glycerate + NADP+ <=> Hydroxypyruvate + NADPH + H+ (R01392, EC 1.1.1.79, 1.1.1.81). Catalysed by glyoxylate/hydroxypyruvate reductase: KQ933_20535, KQ933_30455.
- D-Glycerate => 2-Phospho-D-glycerate. D-Glycerate + ATP <=> 2-Phospho-D-glycerate + ADP (R08572, EC 2.7.1.165). Catalysed by glycerate 2-kinase: KQ933_28015.
- 2-Phospho-D-glycerate <=> 3-Phospho-D-glycerate (R01518, EC 5.4.2.11). Catalysed by 2,3-bisphosphoglycerate-dependent phosphoglycerate mutase: KQ933_20475, KQ933_24030.

Modules complete in this genome:
- Serine biosynthesis, glycerate-3P => serine (M00020)
- Threonine biosynthesis, aspartate => homoserine => threonine (M00018)
- Betaine biosynthesis, choline => betaine (M00555)
- Glycine cleavage system (M00621)
